K. phaffi model iMT1026 Near - zero (bcoltman/Kphaffii_NearZero): Glycosylphosphatidylinositol(GPI)-anchor biosynthesis
Organism: Komagataella phaffii GS115
11 reactions and 22 genes.

1. N-acetylglucosaminylphosphatidylinositol deacetylase, EC 3.5.1.89
   H2O + N-Acetyl-D-glucosaminylphosphatidylinositol -> Acetate + D-glucosaminylphosphatidylinositol  (cytosol)
   Genes: PAS_chr1-1_0044

2. Phosphatidylinositol glycan, EC 2.4.1.-
   Dolichyl phosphate D-mannose + G00149 <-> H+ + Dolichyl phosphate + G00140  (Golgi Apparatus)
   Genes: PAS_chr2-2_0125

3. glucosaminylphosphatidyl inositol acetyltransferase, EC 2.3.-.-
   D-glucosaminylphosphatidylinositol + Palmitoyl-CoA <-> G00145 + CoA  (endoplasmic Reticulum)
   Genes: PAS_chr3_0369 or PAS_chr3_0454

4. Phosphatidylinositol glycan, EC 2.4.1.-
   Dolichyl phosphate D-mannose + G00145 -> Dolichyl phosphate + H+ + G00146  (endoplasmic Reticulum)
   Genes: PAS_chr3_0929 or PAS_chr3_0882 or PAS_chr3_0620 or PAS_chr3_0999 or PAS_chr3_0386 or PAS_chr2-2_0036 or PAS_chr2-2_0039 or PAS_chr4_0471 or PAS_chr4_0451 or PAS_chr2-1_0549 or PAS_chr4_0450 or PAS_chr1-4_0696 or PAS_chr1-4_0475 or PAS_c034_0037

5. Phosphatidylinositol glycan, EC 2.4.1.-
   Dolichyl phosphate D-mannose + G00149 <-> Dolichyl phosphate + H+ + G00140  (endoplasmic Reticulum)
   Genes: PAS_chr3_0929 or PAS_chr3_0882 or PAS_chr3_0620 or PAS_chr3_0999 or PAS_chr3_0386 or PAS_chr2-2_0036 or PAS_chr2-2_0125 or PAS_chr2-2_0039 or PAS_chr4_0471 or PAS_chr4_0451 or PAS_chr2-1_0549 or PAS_chr4_0450 or PAS_chr1-4_0696 or PAS_chr1-4_0475 or PAS_chr1-4_0417

6. M4C phosphoethanolaminyl transferase, endoplasmic reticulum, EC 2.7.-.-
   phosphatidylethanolamine, yeast-specific + G00140 <-> 1,2-Diacylglycerol, yeast-specific + (GlcN)1 (Ino(acyl)-P)1 (Man)4 (EtN)2 (P)2  (endoplasmic Reticulum)
   Genes: PAS_chr1-4_0381

7. M4B phosphoethanolaminyl transferase, endoplasmic reticulum, EC 2.7.-.-
   phosphatidylethanolamine, yeast-specific + (GlcN)1 (Ino(acyl)-P)1 (Man)4 (EtN)2 (P)2 <-> 1,2-Diacylglycerol, yeast-specific + (GlcN)1 (Ino(acyl)-P)1 (Man)4 (EtN)3 (P)3  (endoplasmic Reticulum)
   Genes: PAS_chr2-2_0076

8. H2 phosphoethanolaminyl transferase, endoplasmic reticulum, EC 2.7.-.-
   G00146 + phosphatidylethanolamine, yeast-specific -> 1,2-Diacylglycerol, yeast-specific + G00147  (endoplasmic Reticulum)

9. Phosphatidylinositol glycan, EC 2.4.1.-
   Dolichyl phosphate D-mannose + G00147 -> Dolichyl phosphate + H+ + G00148  (endoplasmic Reticulum)
   Genes: PAS_chr3_0929 or PAS_chr3_0882 or PAS_chr3_0620 or PAS_chr3_0999 or PAS_chr3_0386 or PAS_chr2-2_0036 or PAS_chr2-2_0039 or PAS_chr4_0471 or PAS_chr4_0451 or PAS_chr2-1_0549 or PAS_chr4_0450 or PAS_chr1-4_0696 or PAS_chr1-4_0475 or PAS_chr1-4_0417 or PAS_c034_0037

10. Phosphatidylinositol glycan, EC 2.4.1.-
   Dolichyl phosphate D-mannose + G00148 -> Dolichyl phosphate + G00149  (endoplasmic Reticulum)
   Genes: PAS_chr3_0929 or PAS_chr3_0882 or PAS_chr3_0620 or PAS_chr3_0999 or PAS_chr3_0386 or PAS_chr2-2_0036 or PAS_chr2-2_0125 or PAS_chr2-2_0039 or PAS_chr4_0471 or PAS_chr4_0451 or PAS_chr2-1_0549 or PAS_chr4_0450 or PAS_chr1-4_0696 or PAS_chr1-4_0475 or PAS_chr1-4_0417

11. H6 phosphoethanolaminyl transferase, endoplasmic reticulum, EC 2.7.-.-
   phosphatidylethanolamine, yeast-specific + G00149 -> 1,2-Diacylglycerol, yeast-specific + G13044  (endoplasmic Reticulum)
   Genes: PAS_chr1-4_0381 or PAS_chr4_0652

Genes: PAS_chr1-1_0044, PAS_chr3_0929, PAS_chr3_0882, PAS_chr3_0620, PAS_chr3_0999, PAS_chr3_0386, PAS_chr2-2_0036, PAS_chr2-2_0125, PAS_chr2-2_0039, PAS_chr4_0471, PAS_chr4_0451, PAS_chr2-1_0549, PAS_chr4_0450, PAS_chr1-4_0696, PAS_chr1-4_0475, PAS_chr1-4_0417, PAS_c034_0037, PAS_chr1-4_0381, PAS_chr4_0652, PAS_chr2-2_0076, PAS_chr3_0369, PAS_chr3_0454